One subsystem of iTO977 (Fxe/biomodels), a genome-scale metabolic model of Saccharomyces cerevisiae S288C: 10 reactions.
The model file names no subsystems; reactions are grouped by the subsystem or pathway that their identifiers have in BiGG, VMH, KEGG or MetaCyc, so a group may be only a fragment of its pathway.

- 2-phenylethanol [C_1] <=> 2-phenylethanol [C_2]. 2-phenylethanol reversible transport, no gene assigned.
- 2-methylbutyl acetate [C_2] => 2-methylbutyl acetate [C_1]. 2-methylbutyl transport (extracellular), no gene assigned.
- oxaloacetate [C_2] <=> oxaloacetate [C_1]. Oxaloacetate transport (EC 5.3.2.2), no gene assigned.
- 2-methyl-1-butanol [C_2] <=> 2-methyl-1-butanol [C_1]. 2-methyl-1-butanol transport (extracellular), no gene assigned.
- 2-methylpropanal [C_2] <=> 2-methylpropanal [C_1]. 2-methylpropanal transport (extracellular), no gene assigned.
- 2-methylbutyraldehyde [C_2] <=> 2-methylbutyraldehyde [C_1]. 2-Methylbutanal transport (extracellular), no gene assigned.
- (S)-3-Methyl-2-oxopentanoate [C_1] <=> (S)-3-Methyl-2-oxopentanoate [C_2]. 3mop reversible trasport, no gene assigned.
- 3-Methylbutanal [C_2] <=> 3-Methylbutanal [C_1]. 3-methylbutanal transport (extracellular), no gene assigned.
- ethanolamine [C_1] <=> ethanolamine [C_2]. ethanolamine transport via diffusion (extracellular), no gene assigned.
- 3-Carboxy-3-hydroxy-4-methylpentanoate [C_2] <=> 3-Carboxy-3-hydroxy-4-methylpentanoate [C_1]. 2-Isopropylmalate transport, diffusion, no gene assigned.

Subsystem: Transport, extracellular